Aquifex aeolicus VF5 (ModelSEED/ProjectNotebooks): Lipopolysaccharide biosynthesis
Organism: Aquifex aeolicus VF5
18 reactions and 14 genes.
The model file names no subsystems; reactions are grouped by the subsystem or pathway that their identifiers have in BiGG, VMH, KEGG or MetaCyc, so a group may be only a fragment of its pathway.

reaction | equation | compartment | EC | gene rule | PMID
rxn02331: 2-Dehydro-3-deoxy-D-octonate-8-phosphate | Phosphoenolpyruvate + D-Arabinose5-phosphate + H2O → Phosphate + 3-Deoxy-D-manno-octulosonate8-phosphate + H+ | cytosol | 2.5.1.55, 4.1.2.16 | peg_71 | -
rxn02404: 3-Deoxy-D-manno-octulosonate-8-phosphate 8-phosphohydrolase | 3-Deoxy-D-manno-octulosonate8-phosphate + H2O → KDO + Phosphate + H+ | cytosol | 3.1.3.45 | peg_1504 | -
rxn02405: CTP:3-deoxy-D-manno-octulosonate cytidylyltransferase | KDO + CTP → PPi + CMP-KDO | cytosol | 2.7.7.38 | peg_489 | -
rxn03182: 3-deoxy-D-manno-octulosonic acid transferase | CMP-KDO + Lipid IV(A) ⇌ CMP + KDO-lipid IV(A) | cytosol | 2.4.99.12 | peg_238 | -
rxn03439: 3-deoxy-D-manno-octulosonic acid transferase | KDO-lipid IV(A) + CMP-KDO ⇌ CMP + kdo2-lipid iva | cytosol | 2.4.99.13 | peg_238 | -
rxn06865: Endotoxin Synthesis (lauroyl transferase) | Dodecanoyl-ACP + kdo2-lipid iva → Lauroyl-KDO2-lipid IV(A) + ACP | cytosol | 2.3.1.-, 2.3.1.241 | INITIAL | -
rxn06848: Endotoxin Synthesis (myristoyl transferase) | Lauroyl-KDO2-lipid IV(A) + Myristoyl-ACP → ACP + kdo2-lipid a | cytosol | 2.3.1.- | INITIAL | -
rxn06729: (R)-3-Hydroxytetradecanoly-[acyl-carrier-protein]:UDP-N-acetyl- | HMA + UDP-N-acetylglucosamine → ACP + UDP-3-O-(beta-hydroxymyristoyl)-N-acetylglucosamine | cytosol | 2.3.1.129 | peg_437 | -
rxn03146: UDP-3-O-acetylglucosamine deacetylase | UDP-3-O-(beta-hydroxymyristoyl)-N-acetylglucosamine + H2O ⇌ Acetate + UDP-3-O-(beta-hydroxymyristoyl)-D-glucosamine | cytosol | 3.5.1.108 | peg_1229 | -
rxn06723: UDP-3-O-(3-hydroxymyristoyl)glucosamine acyltransferase | HMA + UDP-3-O-(beta-hydroxymyristoyl)-D-glucosamine → ACP + UDP-2,3-bis(3-hydroxytetradecanoyl)glucosamine + H+ | cytosol | 2.3.1.191 | peg_392 | -
rxn03130: UDP-2,3-bis(3-hydroxytetradecanoyl)glucosamine diphosphatase | UDP-2,3-bis(3-hydroxytetradecanoyl)glucosamine + H2O → Lipid X + UMP | cytosol | 3.6.1.54 | INITIAL | -
rxn03159: UDP-2,3-bis(3-hydroxytetradecanoyl)-beta-D-glucosamine:2,3-bis-(3- | UDP-2,3-bis(3-hydroxytetradecanoyl)glucosamine + Lipid X ⇌ UDP + Lipid A disaccharide | cytosol | 2.4.1.182 | peg_1000 | -
rxn03181: ATP:2,3,2',3'-tetrakis(3-hydroxytetradecanoyl)-D-glucosaminyl-beta- | ATP + Lipid A disaccharide ⇌ ADP + Lipid IV(A) | cytosol | 2.7.1.130 | peg_1153 | -
rxn03917: sedoheptulose 7-phosphate isomerase | Sedoheptulose7-phosphate ⇌ D-Glycero-D-manno-heptose7-phosphate | cytosol | 5.3.1.28 | peg_631 | -
rxn03918: D-glycero-D-manno-heptose 7-phosphate kinase | D-Glycero-D-manno-heptose7-phosphate + ATP ⇌ ADP + D-Glycero-D-manno-heptose1-7-bisphosphate | cytosol | 2.7.1.167 | peg_147 or peg_411 | -
rxn03919: D-glycero-D-manno-heptose 1,7-bisphosphate phosphatase | D-Glycero-D-manno-heptose1-7-bisphosphate + H2O → D-Glycero-D-manno-heptose1-phosphate + Phosphate + H+ | cytosol | 3.1.3.82 | INITIAL | -
rxn03916: D-glycero-D-manno-hepose 1-phosphate adenyltransferase | D-Glycero-D-manno-heptose1-phosphate + ATP ⇌ PPi + ADP-D-glycero-D-manno-heptose | cytosol | 2.7.7.70 | peg_147 or peg_411 | -
rxn03511: ADP-D-glycero-D-manno-heptose 6-epimerase | ADP-D-glycero-D-manno-heptose ⇌ ADP-L-glycero-D-manno-heptose | cytosol | 5.1.3.20 | peg_250 | -

Genes: peg_238, peg_1153, peg_71, peg_392, peg_437, peg_147, peg_411, INITIAL, peg_631, peg_1504, peg_489, peg_250, peg_1229, peg_1000